Exchange/demand reactions in Homo sapiens
Subsystem of blankName (saracardoso/Metabolic_Models), a genome-scale metabolic model of Homo sapiens. It holds 1497 reactions.

reaction | equation | compartment | EC | gene rule | PMID
Transport of Myo-Inositol 1-Phosphate, Proton Symport | H+ [extracellular] + inositol-1-phosphate [extracellular] => H+ [cytosol] + inositol-1-phosphate [cytosol] | several | - | - | 8145081 Closed in the default model.
Boundary reactions, extracellular, both ways: benzo[a]pyrene; naphthalene; aflatoxin B1; trichloroethene; bromobenzene; 7,12-dimethylbenz[a]anthracene; 4-(n-nitrosomethylamino)-1-(3-pyridyl)-1-butanone; 1-nitronaphthalene; 1,1-dichloroethylene; 1,2-dibromoethane; TAG-extraction; propanoate; butyrate; valeric acid; hexanoic acid; octanoic acid; nonanoic acid; decanoic acid; glucose; linoleate; linolenate; phytanic acid; histidine; isoleucine; leucine; lysine; methionine; phenylalanine; threonine; tryptophan; valine; H2O; O2; LDL; LDL remnant; CO2; alanine; asparagine; glutamine; tyrosine; cysteine; arginine; glycine; proline; serine; aspartate; glutamate; Pi; NH3; sulfate; urate; Fe2+; HCO3-; H+; choline; ethanolamine; glycerol; acetate; ornithine; sulfite; methylimidazoleacetic acid; 4-aminobutyrate; dopamine; noradrenaline; 5-hydroxy-L-tryptophan; adrenaline; Fe3+; D-aspartate; D-alanine; ethanol; 5-formyl-THF; lactose; H2S; 1-methylnicotinamide; heme; dihydroneopterin; biotin; keratan sulfate I; keratan sulfate II (core 2-linked); keratan sulfate II (core 4-linked); chondroitin sulfate A (GalNAc4S-GlcA) proteoglycan; chondroitin sulfate B - dermatan sulfate (IdoA2S-GalNAc4S) proteoglycan; chondroitin sulfate C (GalNAc6S-GlcA) proteoglycan; chondroitin sulfate D (GlcNAc6S-GlcA2S) proteoglycan; chondroitin sulfate E (GalNAc4,6diS-GlcA) proteoglycan; hyaluronate; de-Fuc form of PA6; n2m2nmasn; sialyl-Tn antigen; disialyl-T antigen; estradiol-17beta 3-glucuronide; sarcosine; acetoacetate; pyruvate; (R)-3-hydroxybutanoate; L-lactate; D-lactate; mannose; xylitol; fructose; galactose; ADP-ribose; nicotinate; riboflavin; pyridoxine; pantothenate; folate; retinol; nitrite; chloride; alpha-tocopherol; alpha-tocotrienol; gamma-tocopherol; ITP; dITP; ascorbate; thiamin; hydrogen-cyanide; homoserine; leukotriene F4; oxalate; lipoic acid; glucosamine; selenate; 2-acetyl-1-alkyl-sn-glycero-3-phosphocholine; citrulline; D-xylose; glycophosphatidylinositol-(GPI)-anchored-protein-precursor; 13-cis-retinoyl-glucuronide; 24R,25-dihyoxyvitamin D2; 25-hydroxyvitamin D2; calcidiol; 2-hydroxybutyrate; 2-methylcitrate; 3,4-dihydroxyphenylethyleneglycol; L-dopa; cGMP; L-3-amino-isobutanoate; D-3-amino-isobutanoate; 4-hydroxy-debrisoquine; 4-hydroxyphenylacetate; isocaproic-aldehyde; 4-pyridoxate; 5-alpha-dihydrotestosterone; pentaglutamyl-folate(DHF); 5-hydroxy-omeprazole; 5-methyl-THF; hexaglutamyl-folate(DHF); heptaglutamyl-folate(DHF); L-arabitol.
Boundary reactions, extracellular, both ways: acetaldehyde; acetone; disialylgalactosylgloboside; adenine; adenosine; ADP; ADP-ribose-2-phosphate; etiocholan-3alpha-ol-17-one 3-glucuronide; AKG; beta-alanine; aldosterone; AMP; androsterone; androsterone-glucuronide; 20alpha-hydroxy-4-pregnen-3-one; aquacob(III)alamin; L-arabinose; bilirubin-bisglucuronoside; bilirubin; cAMP; beta-carotene; (-)-trans-carveol; cys-gly; cholate; glycocholate; taurocholate; glycochenodeoxycholate; taurochenodeoxycholate; cholesterol; citrate; CMP; CO; creatine; cytosine; L-carnitine; cortisol; corticosterone; cytidine; deoxycytidine; debrisoquin; deoxyguanosine; dehydroascorbic acid; dehydroepiandrosterone sulfate; dihydrofolate; digalactosylceramidesulfate; deoxyinosine; 2,6-dimethylheptanoyl-carnitine; dopamine-3-O-sulfate; deoxyuridine; aflatoxin B1-exo-8,9-epoxide; estradiol-17beta; estrone-glucuronide; estrone 3-sulfate; formate; fucfucfucgalacglc13galacglcgal14acglcgalgluside heparan sulfate; globoside; (5-L-glutamyl)-L-amino acid; GD1c; GDP; betaine; glycerate; GMP; GQ1b; GQ1balpha; guanosine; GSSG; GSH; GTP; H2O2; 4-hydroxy-17beta-estradiol; hypoxanthine; IMP; inositol; inosine; cystine; leukotriene B4; leukotriene C4; LTD4; leukotriene E4; limonene; maltose; methanol; L-metanephrine; 3-mercaptolactate-cysteine-disulfide; methylglyoxal; NAD+; NADP+; nicotinamide; NO; norepinephrine sulfate; O2-; 9-O-acetylated-GD3; omeprazole; (1R,2S)-naphthalene 1,2-oxide; phenylacetylglutamine; progesterone; prostaglandin D2; prostaglandin E1; prostaglandin E2; prostaglandin F2alpha; pyridoxamine; pyridoxal; ribitol; retinoate; retinoyl-glucuronide; ribose; (S)-3-sulfolactate; sphinganine-1-phosphate; sphingosine-1-phosphate; serotonin; succinate; sucrose; D-tagatose; taurine; thiocyanate; THF; thymine; thymidine; thyroxine; triiodothyronine; testosterone; thiosulfate; thromboxane A2; UDP; UMP; uracil; urea; uridine; UTP; vitamin D2; vitamin D3; galactosylglycerol; XTP; estriol; etiocholanolone; D-ornithine; D-arginine; creatinine; glucose-1,6-bisphosphate; L-iduronic acid; agmatine; D-glucitol; G00022; orotate; pyridoxal-phosphate; xanthurenate; homovanillate; G00040; G00079; V3(NeuAc)2-Gb5Cer.
Boundary reactions, extracellular, both ways: n5m2masn; coproporphyrin I; coproporphyrin III; gpi_sig; dgpi_prot heparan sulfate; dem2emgacpail_prot heparan sulfate; spermine; glycogen; adrenic acid; eicosanoate; arachidonate; ATP; DPA; DHA; 1,2-diacylglycerol-LD-TAG pool; dihomo-gamma-linolenate; omega-3-arachidonic acid; elaidate; (S)-Glycerate; palmitate; palmitolate; cerotic acid; histamine; margaric acid; lignocerate; gamma-linolenate; 1-acylglycerol-3P pool; nervonic acid; stearate; oleate; PC-LD pool; PG-CL pool; Phytanate; PS-LD pool; pentadecylic acid; retinyl-ester; stearidonic acid; TAG-VLDL pool; (6Z,9Z,12Z,15Z,18Z,21Z)-THA; (9Z,12Z,15Z,18Z,21Z)-TPA; (6Z,9Z,12Z,15Z,18Z)-TPA; (9Z,12Z,15Z,18Z)-TTA; EPA; myristic acid; cis-vaccenic acid; cholest-5-ene-3beta,7alpha,24(S)-triol; cholest-5-ene-3beta,7alpha,25-triol; cholest-5-ene-3beta,7alpha,27-triol; 4-aminobutanal; CTP; dGMP; dGTP; DHAP; FAD; formaldehyde; glucose-1-phosphate; 3-ketolactose; uroporphyrinogen I; coproporphyrinogen I; GM2; GM1; PRPP; UDP-glucose; CDP; apoA1; MAM00186s; chitobiose; Chenodeoxycholate; taurolithocholate; glycolithocholate; tauroursodeoxycholate; glycoursodeoxycholate; sulfochenodeoxycholate; lithocholate; ursodeoxycholate; sulfoglycolithocholate; sulfotaurolithocholate; reverse triiodthyronine; prostaglandin A1; prostaglandin A2; prostaglandin B2; prostaglandin E3; prostaglandin F1alpha; hypothiocyanite; Cyanosulfurous Acid Anion; Cyanate; 2,3-cyclic-UMP; 3-UMP; hypochlorite; nitryl-chloride; gamma-CEHC-glucuronide; gamma-carboxyethyl-hydroxychroman; ceramide pool; hepoxilin A3; 3-Hydroxy Butyryl Carnitine; 3-Hydroxydodecanoylcarnitine; 3-Hydroxydecanoylcarnitine; 3-Hydroxyhexadecenoylcarnitine; 3-Hydroxyhexadecanoylcarnitine; 3-Hydroxy-Isovaleryl Carnitine; 3-Hydroxyoctadecadienoylcarnitine; 3-Hydroxyoctadecanoyl Carnitine; 3-Hydroxy-Tetradecanoyl Carnitine; 3-Hydroxy Tetradecenoyl-7-Carnitine; 3-Hydroxy Trans7,10-Hexadecadienoyl Carnitine; 3-Hydroxy Trans5,8Tetradecadienoyl Carnitine; Decanoyl Carnitine; Sebacoyl Carnitine; Dodecanedioyl Carnitine; Hexadecanedioic Acid Mono-L-Carnitine Ester; O-butanoylcarnitine; Tiglyl Carnitine; Glutaryl Carnitine; Hexanoyl Carnitine; Adipoyl Carnitine; L-octanoylcarnitine; Suberyl Carnitine; cis-erucic acid; behenic acid; Docosanedioicacid; Isovaleryl Carnitine; trans-4-hydroxy-L-proline; carnosine; 3alpha,12alpha-dihydroxy-5beta-cholanate; Glycylsarcosine; Leucylleucine; taurodeoxycholate; FMN; ubiquinone; ubiquinol; 4-hydroxyphenylpyruvate; 3-methyl-2-oxobutyrate; 2-oxo-3-methylvalerate; 4-methyl-2-oxopentanoate; 5-methylthioadenosine; 5-oxoproline; SAH; AICAR; anthranilate; N-carbamoyl-L-aspartate; 2-phospho-D-glycerate; 5-hydroxyindoleacetate; phosphocholine; L-cystathionine; dCMP; dimethylglycine; ethanolamine-phosphate; sn-glycerol-3-PC; glyceraldehyde; guanidinoacetate.
Boundary reactions, extracellular, both ways: homocysteine; isocitrate; 4-hydroxy-2-quinolinecarboxylic acid; L-2-aminoadipate; kynurenine; PEP; quinolinate; xanthosine; 3-phospho-D-glycerate; 3-hydroxyanthranilate; UDP-glucuronate; 3-hydroxy-L-kynurenine; nicotinate ribonucleotide; sn-glycerol-3-phosphate; argininosuccinate; O-acetylcarnitine; O-propanoylcarnitine; (6Z,9Z)-octadecadienoylcarnitine; octadecenoylcarnitine(5); stearoylcarnitine; L-palmitoylcarnitine; palmitoleoyl-carnitine; 8,9-EET; 12(S)-HPETE; 15(S)-HPETE; 15-Keto-Prostaglandin F2A; 4-hydroxyphenyllactate; 3-hydroxyisobutyrate; hydracrylate; 3-(3-Hydroxy-Phenyl)Propionate Hydroxy Derivative Glucuronide; 3-Methylhistidine; 4-acetamidobutanoate; gamma-butyrobetaine; 5,6-Dihydrouracil; 5(S)-HPETE; provitamin D3; Acetyl-Glycine; N-acetylornithine; Adipic Acid; SAM; biliverdin; (S)-2-aminobutanoate; 13(S)-HPODE; 5(S)-HETE; prostaglandin J2; lipoxin A4; anandamide; 5,6-EET; 11,12-EET; 14,15-EET; 9(10)-EpOME; 12(13)-EpOME; 6-oxo-prostaglandin F1alpha; beta-hydroxy-beta-methylbutyrate; 3-O-methyldopa; 6-trans-LTB4; 15(S)-HETrE; 15-deoxy-PGD2; androsterone sulfate; 15(S)-HEPE; leukotriene B5; 14,15-DiHETE; cortisone; Dodecanedioic Acid; (9E)-octadecenoylcarnitine; methylmalonate; Hexadecanediocacid; homogentisate; Homocitrulline; hexanoyl-CoA; linoleic-carnitine; L-pipecolate; (R)-mevalonate; L-hydroxylysine; Sebacicacid; Suberic Acid; N6,N6,N6-trimethyl-L-lysine; tetradecenoylcarnitine(5); thromboxane B2; urocanate; 10-HETE; 3-(3-Hydroxy-Phenyl)Propionate; 3-methoxytyramine; 5-aminolevulinate; D-Arabitol; allantoin; cis-gondoic acid; lauric acid; glycolate; phenylacetate; 3-phosphoserine; hippurate; benzoate; normetanephrine; 16alpha-hydroxyestrone; retinal; maltotetraose; L-Prolinylglycine; dihydrobiopterin; tetrahydrobiopterin; Prolyl-Histidyl-Tyrosine; SM pool; L-Homocystine; F1alpha; N-acetylgalactosamine; N-acetylneuraminate; azelaic acid; O-methylhippurate; glycogenin G4G4; 3alpha,7alpha-dihydroxy-5beta-cholestanate; 3alpha,7alpha,12alpha-trihydroxy-5beta-cholestanate; 7alpha-hydroxycholest-4-en-3-one; 7-Ketolithocholate; 2-oxobutyrate; D-gluconic acid; fumarate; Glycylproline; malate; PPi; indoleacetate; NH4+; galactitol; glucuronate; putrescine; spermidine; xanthine; 4-hydroxybenzoate; 3,4-dihydroxyphenylacetate; phenylpyruvate; tyramine; 2-hydroxyphenylacetate; lanosterol; vanillylmandelate; glyoxalate; isovalerylglycine; Succinylacetone; 2-Hydroxy-3-Methyl-Valerate; 2-Hydroxy-Isovalerate; 2-Methyl-3-Hydroxy-Valerate; 3-Hydroxy-3-Methyl-Glutarate; 3-Hydroxy-Glutarate; 4-Hydroxy-Butyrate; N-acetyl-L-cysteine; 4-coumarate; 15(R)-HEPE; ecgonine-methyl ester; 12-hydroxy-arachidonate; 18-hydroxy-arachidonate; squalene; 5-guanidino-2-oxopentanoate.
Boundary reactions, extracellular, both ways: 4-androstene-3,17-dione; dehydroepiandrosterone; 5alpha-androstane-3,17-dione; 5alpha-androstane-3alpha,17beta-diol; estrone; 2-hydroxyestrone; 2-methoxyestradiol-17beta; 21-hydroxyallopregnanolone; 11-deoxycortisol; 11-deoxycorticosterone; pregnenolone; allopregnanolone; 17alpha-hydroxyprogesterone; 17alpha-hydroxypregnenolone; 5alpha-pregnane-3,20-dione; pregnenolone sulfate; 17alpha-hydroxypregnenolone sulfate; 24-hydroxycholesterol; 26-hydroxycholesterol; 25-hydroxycholesterol; desmosterol; cholesterol-sulfate; 3-iodo-L-tyrosine; 3,5-diiodo-L-tyrosine; 13-cis-retinoate; 9-cis-retinoate; 2,5-dihydroxybenzoate; 3,4-dihydroxymandelate; formyl-N-acetyl-5-methoxykynurenamine; peroxynitrite; (18R)-HEPE; 5(S)-HEPE; 5,15-DiHETE; 11-dehydro-thromboxane B2; 4-hydroxy-2-nonenal; homocysteine-thiolactone; gamma-glutamyl-cysteine; N8-acetylspermidine; 5-methoxytryptophol; melatonin; 6-hydroxymelatonin; picolinic acid; N-methylsalsolinol; salsolinol; uroporphyrin I; N-methylhistamine; porphobilinogen; 1,3-diaminopropane; methylamine; propane-1,2-diol; L-xylulose; D-xylulose; malonic-dialdehyde; sphingosine; hexadecenoylcarnitine(9); imidazole-4-acetate; 5-hydroxytryptophol; 5,10-methylene-THF; protoporphyrin; aminoacetone; quinonoid dihydrobiopterin; sphinganine; selenomethionine; N1-acetylspermidine; calcitriol; pristanic acid; 12,13-hydroxyoctadec-9(z)-enoate; 9,10-hydroxyoctadec-12(Z)-enoate; fructose-1,6-bisphosphate; cocaine; 5-amino-2-oxopentanoic acid; apoC1; apoE; Dopamine 4-O-Sulphate; 5-S-glutathionyl-dopamine; GD3; glucosylceramide pool; GM3; CMP-N-acetylneuraminate; GD2; GD1a; 3,4-Dihydroxyphenylethanol; PI pool; 12(S)-HHT; 5-S-glutathionyl-L-dopa; 5-S-Cysteinylglycine Dopa; Ganglioside Gm1; NADH; Ursodeoxycholic acid 3-sulfate; 3'-S-hydroxy-pravastatin; 3'-S-hydroxy-pravastatin-tetranor; acetaminophen/paracetamol; allopurinol; desacyl dehydro-pravastatin; oxypurinol; pravastatin; sulphate-conjugate-acetaminophen; 2-arachidonoylglycerol; TAG-chylomicron pool; fatty acid-chylomicron pool; 1-acylglycerol-chylomicron pool; fatty acid-VLDL pool; 1-acylglycerol-VLDL pool; (10Z)-heptadecenoic acid; (11Z,14Z)-eicosadienoic acid; (11Z,14Z,17Z)-eicosatrienoic acid; (13Z)-eicosenoic acid; 13,16,19-docosatrienoic acid; 9-eicosenoic acid; cis-cetoleic acid; henicosanoic acid; mead acid; nonadecylic acid; physeteric acid; tricosanoic acid; tridecylic acid; ximenic acid; retinyl palmitate; biomass; chenodiol; LacCer pool; steroids; xenobiotics; arachidonate derivatives; 1,2-diacylglycerol-LD-PC pool; dehydrocholic acid; omega-muricholic acid; taurohyocholic acid; glycohyocholic acid; glycohyodeoxycholic acid; glycodehydrocholic acid; hyocholic acid; tauro-omega-muricholic acid; taurodehydrocholic acid.
Boundary reactions, extracellular, closed by default: chylomicron; SMCFA-blood-pool; heptylic acid; undecylic acid; NEFA blood pool in; VLDL; HDL; chylomicron remnant; VLDL remnant; HDL remnant; NEFA blood pool out; phospholipids extracellular pool; PNP; thiamin-P; thiamin-PPP; biocytin; heparan sulfate proteoglycan; keratan sulfate I, degradation product 1; hyaluronan biosynthesis, precursor 1; PA6; LPL; iodide; gamma-tocotrienol; chitin-component; 1-organyl-2-lyso-sn-glycero-3-phosphocholine; 10-formyl-THF; 10-formyl-THF-glu(5); 10-formyl-THF-glu(6); 10-formyl-THF-glu(7); fatty acid pool; (24R)-24,25-dihydroxycalciol; 4-nitrocatechol; 4-hydroxy-tolbutamide; 4-nitrophenyl-sulfate; 5alpha-dihydrotestosterone-glucuronide; 5alpha-dihydrotestosterone-sulfate; pentaglutamyl-folate(THF); 6beta-hydroxytestosterone; hexaglutamyl-folate(THF); heptaglutamyl-folate(THF); type III A glycolipid; type IIIAb; N-acetylglucosamine; acetylcholine; sialyl(1,3)-sialyl(2,6)-galactosylgloboside; sialyl(2,3)-sialyl(2,6)-galactosylgloboside; 3,8-LD1; VI3NeuAc-nLc6Cer; 1-alkyl-2-lysoglycerol-3-phosphocholine; antipyrine; alpha-pinene-oxide; (+)-alpha-pinene; bilirubin-monoglucuronoside; coumarin; deoxyadenosine; edaravone; deoxyribose; ebastine; hydroxylated-ebastine; 16-glucuronide-estriol; III3Fuc-nLc6Cer; glycolipid; fucacgalfucgalacglcgalgluside heparan sulfate; IV3NeuAc,III3Fuc-nLc4Cer; IV3Neu5Ac,III4Fuc-Lc4Cer; fucfuc132galacglcgal14acglcgalgluside heparan sulfate; fucfucfucgalacglcgal14acglcgalgluside heparan sulfate; lacto-N-fucopentaosyl-III-ceramide; fucgalfucgalacglcgalgluside heparan sulfate; fucosyl-galactosylgloboside; 6-deoxy-L-galactose; gal-glcnac-gal-globoside; galfuc12gal14acglcgalgluside heparan sulfate; galfucgalacglcgal14acglcgalgluside heparan sulfate; galgalfucfucgalacglcgalacglcgal14acglcgalgluside heparan sulfate; galgalgalthcrm heparan sulfate; GD1beta; GP1c; GP1calpha; GT1a; guanine; umbelliferone; 6-hydroxypaclitaxel; IDP; leukotriene A4; maltotriose; nifedipine; hydroxy-nifedipine; 9-O-acetylated-GT3; hydroxide; [protein]-L-lysine; perillyl alcohol; sphingosylphosphorylcholine; starch structure 1; starch structure 2; paclitaxel; tolbutamide; trehalose; 3,5,3-triiodothyronine-4-sulfate; testosterone glucuronide; testosterone sulfate; tyramine-O-sulfate; 12-hydroxydodecanoic acid; 14-hydroxytetradecanoic acid; 16-hydroxyhexadecanoic acid; 19-hydroxytestosterone; maltodecaose; phenylacetylglycine; itaconate; ADP-glucose; ADP-mannose; D-ribulose; hyodeoxycholate; glycodeoxycholate; 4-nitrophenyl-phosphate; 5-L-gamma-glutamyl; G00032; G00086; N-acetyl-D-mannosamine; spermine dialdehyde; G00082; G00083; glcnac-alpha-1,4-core 2; 3-deoxy-D-glycero-D-galacto-2-nonulosonic acid; eumelanin; core 5; core 7; core 8; mem2emgacpail_prot heparan sulfate; 4-hydroxyretinoic acid; m3gacpail_prot heparan sulfate; dolichol; albumin; Fatty Acid 9-Cis-Retinol; ceramide-1P pool; (4Z,7Z,10Z,13Z,16Z)-DPA; Ley Glycolipid; Leb Glycolipid; glycogenin G4G7; Glycogen, Structure 4 (Glycogenin-1,6-{2[1,4-Glc], [1,4-Glc]}); Glycogen, Structure 5 (Glycogenin-2[1,4-Glc]); (6Z,9Z)-octadecadienoic acid; 2-lysolecithin pool; PE-LD pool; cholesterol-ester pool; 6-[(1S,2R)-1,2-dihydroxy-3-triphosphooxypropyl]-7,8-dihydropterin; glycerone; dTMP; dTTP; isomaltose.
Boundary reactions, extracellular, closed by default: 3-keto-beta-D-galactose; lactose-6-phosphate; gamma-glutamyl-beta-cyanoalanine; gamma-glutamyl-3-aminopropiononitrile; prostaglandin H2; prostaglandin I2; dTDP; L-3-cyanoalanine; antichymotrypsin; antitrypsin; fibrinogen; haptoglobin; plasminogen; prothrombin; prostaglandin B1; prostaglandin C1; prostaglandin C2; prostaglandin G2; malonyl-CoA; eicosanoyl-CoA; CoA; 3-oxodocosanoyl-CoA; spermine monoaldehyde; spermidine monoaldehyde 2; spermidine dialdehyde; spermidine monoaldehyde 1; maltopentaose; beta-casomorphin; beta-casomorphin (1-6); neocasomorphin; neocasomorphin (1-5); apelin-13; apelin-(1-12); maltoheptaose; maltononaose; kinetensin; kinetensin 1-7; kinetensin 1-8; neuromedin N; neuromedin N(1-4); kinetensin 1-3; kinetensin 4-8; N-acetyl-seryl-aspartyl-lysyl-proline; N-acetyl-seryl-aspartate; lysyl-proline; UDP-galactose; D-galactosyl-N-acylsphingosine; alloxan; alpha-CEHC-glucuronide; 3-carboxy-alpha-chromanol; Malonyl Carnitine; Succinyl Carnitine; Lauroyl Carnitine; Tetradecadienoyl Carnitine; D-alanyl-D-alanine; Beta-Glucans; Beta Glucan-Glycocholate Complex; Beta Glucan-Taurocholic Acid Complex; Beta Glucan-Taurodeoxycholic Acid Complex; Glycyl-Glycine; Gums; Guar Gum-Deoxyxholic Acid Complex; Guar Gum-Glycocholate Complex; Guar Gum-Taurocholic Acid Complex; Leucyl-Glycine; Pectin; Pectin-Deoxycholic Acid Complex; Pectin-Glycocholate Complex; Pectin-Taurocholic Acid Complex; Psyllium; Psillium-Glycocholic Acid Complex; Psyllium-Taurocholic Acid Complex; Psyllium-Taurodeoxycholic Acid Complex; S-Sulfo-L-Cysteine; cysteamine; dephospho-CoA; hypotaurine; phosphopantetheine; pantetheine; 3-ureidopropionate; xanthosine-5-phosphate; orotidine-5-phosphate; 3-Methyl-Thio-Propionate; 21-hydroxypregnenolone; 2-oxoadipate; 3-ureidoisobutyrate; dihydrothymine; Acetyl-L-Lysine; Acetyl-Threonine; 2-Hydroxyadipic Acid; 19-Hydroxyandrost-4-Ene-3,17-Dione; N-acetylmethionine; lipoxin B4; N-acetyl-L-alanine; N-acetyl-L-asparagine; 5,12,20-TriHETE; N-formimino-L-glutamate; homocarnosine; 20-COOH-LTB4; 20-OH-LTB4; inositol-1-phosphate; N-acetyl-L-aspartate; N-(omega)-hydroxyarginine; saccharopine; Cia-5,8, Tetradecadienoic Acid; threonate; 1-Vaccenoyl-Cholesterol, Cholesterol-Ester (18:1, Delta 11); 1-Linoleoyl-Cholesterol, Cholesterol-Ester (18:2, Delta 9, 12); 1-Gamma-Linolenoyl-Cholesterol, Cholesterol-Ester (18:3, Delta 6, 9, 12); Cholesteryl Arachidonate, Cholesterol-Ester (20:4, Delta 5,8,11,14); 1-Timnodnoyl-Cholesterol, Cholesterol-Ester (20:5, Delta 5,8,11,14,17); Cholesteryl Docosahexanoate, Cholesterol-Ester (22:6, Delta 4,7,10,13,16,19); Acetyl Isoleucine (Chemspider Id: 9964364); N-Acetylleucine; Acetylhomoserine; Phenylacetylglycine_phacgly; N-acetyl-L-glutamate; Glycerol 2-Phosphate; L-cysteate; OAA; Phenyllactate; (9E)-tetradecenoic acid; P-Cresol; P-Cresol Sulfate; Alanyl-Arginyl-Cysteine; Alanyl-Arginyl-Glycine; Alanyl-Asparaginyl-Leucine; Alanyl-Glycyl-Lysine; Alanyl-Histidyl-Alanine; Alanyl-Lysine-Threonine; Arginyl-Alanyl-Alanine; Arginyl-Alanine-Phenylalanine; Arginyl-Alanyl-Threonine; Arginyl-Arginine; Arginyl-Arginyl-Lysine; Arginyl-Arginyl-Metheonine; Arginyl-Cystinyl-Glycine; Arginyl-Cystinyl-Serine; Arginyl-Glutamyl-Glutamate; Arginyl-Glutamyl-Proline; Arginyl-Glycyl-Glycine; Arginyl-Histidyl-Threonine; Arginyl-Leucyl-Phenylalanine; Arginyl-Lysyl-Aspartate; Arginyl-Phenylalanine-Arginine; Arginyl-Prolyl-Methionine; Arginyl-Prolyl-Threonine; Arginyl-Seryl-Serine; Argtyrval; Arginyl-Valyl-Cysteine.
Boundary reactions, extracellular, closed by default: Arginyl-Valyl-Tryptophan; Asparaginyl-Asparaginyl-Arginine; Asparaginyl-Cysteinyl-Cysteine; Asparaginyl-Methionyl-Proline; Asparaginyl-Phenylalanyl-Aspartate; Asparaginyl-Phenylalanyl-Cysteine; Asparaginyl-Tyrosyl-Glycine; Asparaginyl-Tyrosyl-Phenylalanine; Asparaginyl-Tyrosyl-Threonine; Asparaginyl-Alanyl-Arginine; Aspartyl-Asparaginyl-Glutamate; Aspartyl-Glutamate; Aspartyl-Glutamyl-Proline; Aspartyl-Glutamyl-Tryptophan; Aspartyl-Histidyl-Cysteine; Aspartyl-Histidyl-Proline; Aspartyl-Lysyl-Glutamate; Aspartyl-Lysyl-Histidine; Aspartyl-Methionyl-Aspartate; Aspartyl-Prolyl-Lysine; Aspartyl-Valyl-Asparagine; Cystyl-Asparaginyl-Methionine; Cystyl-Aspartyl-Phenylalanine; Cystyl-Cysteine; Cystyl-Glutaminyl-Methionine; Cystyl-Glutamyl-Histidine; Cystyl-Glutamyl-Tryptophan; Cystyl-Leucyl-Threonine; Cystyl-Seryl-Methionine; Cystyl-Tyrosyl-Asparagine; Glutaminyl-Asparaginyl-Glutamine; Glutaminyl-Histidyl-Histidine; Glutaminyl-Histidyl-Lysine; Glutaminyl-Lysyl-Lysine; Glutaminyl-Lysyl-Tryptophan; Glutaminyl-Prolyl-Glutamate; Glutaminyl-Tryptophanyl-Glutamate; Glutaminyl-Tyrosyl-Leucine; Glutaminyl-Arginyl-Leucine; Glutaminyl-Asparaginyl-Leucine; Glutamyl-Glutamate; Glutamyl-Isoleucyl-Lysine; Glutamyl-Leucine; Glutamyl-Methionine; Glutamyl-Methioninyl-Histidine; Glutamyl-Threonine; Glutamyl-Threonyl-Lysine; Glutamyl-Tryptophanyl-Alanine; Glycyl-Histidyl-Asparagine; Glycyl-Histidyl-Lysine; Glycyl-Lysyl-Cysteine; Glycyl-Lysyl-Phenylalanine; Glycyl-Tyrosyl-Lysine; Glycyl-Valyl-Histidine; Histidyl-Arginyl-Cysteine; Histidyl-Arginyl-Serine; Histidyl-Aspartate; Histidyl-Cystyl-Cysteine; Histidyl-Glutaminyl-Alanine; Histidyl-Glutamate; Histidyl-Glutamyl-Glutamine; Histidyl-Lysyl-Lysine; Histidyl-Histidyl-Lysine; Histidyl-Lysyl-Alanine; Histidyl-Lysyl-Glutamate; Histidyl-Lysyl-Isoleucine; Histidyl-Lysyl-Threonine; Histidyl-Lysyl-Valine; Histidyl-Methionine; Histidyl-Methionyl-Glutamine; Histidyl-Phenylalanyl-Arginine; Histidyl-Prolyl-Lysine; Histidyl-Tryptophanyl-Histidine; Isoleucyl-Arginyl-Isoleucine; Isoleucyl-Asparaginyl-Histidine; Isolecyl-Aspartate; Isolecyl-Glutaminyl-Glutamate; Isolecyl-Glycyl-Arginine; Isolecyl-Prolyl-Lysine; Isolecyl-Seryl-Arginine; Isolecyl-Tryptophanyl-Tyrosine; Leucyl-Alanyl-Arginine; Leucyl-Asparaginyl-Aspartate; Leucyl-Aspartyl-Lysine; Leucyl-Leucyl-Tryptophan; Leucyl-Proline; Leucyl-Prolyl-Arginine; Leucyl-Seryl-Tryptophan; Leucyl-Tryptophan; Leucyl-Tryptophanyl-Arginine; Leucyl-Tyrosyl-Tyrosine; Leucyl-Valine; Lysyl-Arginyl-Leucine; Lysyl-Cysteinyl-Histidine; Lysyl-Glutaminyl-Phenylalanine; Lysyl-Glutamyl-Glutamate; Lysyl-Lysyl-Lysine; Lysyl-Phenylalanyl-Isoleucine; Lysyl-Tryptophanyl-Arginine; Lysyl-Tyrosyl-Isoleucine; Lysyl-Valyl-Phenylalanine; Lysyl-Valyl-Tryptophan; Methionyl-Arginyl-Leucine; Methionyl-Asparaginyl-Tyrosine; Methionyl-Glutaminyl-Tyrosine; Methionyl-Glycyl-Arginine; Methionyl-Histidyl-Lysine; Methionyl-Methionyl-Isoleucine; Methionyl-Phenylalanyl-Arginine; Methionyl-Tryptophanyl-Phenylalanine; Phenylalanyl-Asparaginyl-Methionine; Phenylalanyl-Aspartate; Phenylalanyl-Glutaminyl-Phenylalanine; Phenylalanyl-Leucine; Phenylalanyl-Leucyl-Aspartate; Phenylalanyl-Leucyl-Histidine; Phenylalanyl-Lysyl-Alanine; Phenylalanyl-Lysyl-Proline; Phenylalanyl-Phenylalanine; Phenylalanyl-Phenylalaninyl-Asparagine; Phenylalanyl-Phenylalaninyl-Threonine; Phenylalanyl-Prolyl-Arginine; Phenylalanyl-Seryl-Tryptophan; Phenylalanyl-Threonyl-Lysine; Phenylalanyl-Tryptophanyl-Leucine; Phenylalanyl-Tyrosine; Phenylalanyl-Tyrosinyl-Glutamine; Phenylalanyl-Tyrosinyl-Lysine; Prolyl-Arginyl-Aspartate; Prolyl-Arginyl-Cysteine; Prolyl-Asparaginyl-Cysteine; Prolyl-Cysteine; Prolyl-Glutaminyl-Proline; Prolyl-Glutamatsyl-Lysine; Prolyl-Histidine; Prolyl-Leucyl-Arginine; Prolyl-Lysyl-Proline; Prolyl-Phenylalanine; Prolyl-Prolyl-Arginine; Prolyl-Prolyl-Proline; Prolyl-Tryptophanyl-Lysine; Prolyl-Tryptophanyl-Threonine; Prolyl-Valyl-Glutamine; Seryl-Arginyl-Alanine; Seryl-Arginyl-Tryptophan; Seryl-Cysteinyl-Arginine; Seryl-Glycyl-Glutamate; Seryl-Lysyl-Histidine; Seryl-Phenylalanyl-Lysine; Seryl-Tryptophanyl-Histidine.
Boundary reactions, extracellular, closed by default: Threonyl-Arginyl-Tyrosine; Threonyl-Asparaginyl-Tyrosine; Threonyl-Glutaminyl-Glutamate; Threonyl-Glutaminyl-Tyrosine; Threonyl-Histidinyl-Histidine; Threonyl-Isoleucyl-Arginine; Threonyl-Methionyl-Arginine; Threonyl-Phenylalanyl-Arginine; Threonyl-Seryl-Arginine; Threonyl-Threonyl-Arginine; Threonyl-Tyrosyl-Methionine; Tryptophanyl-Alanyl-Proline; Tryptophanyl-Arginyl-Alanine; Tryptophanyl-Aspartyl-Aspartate; Tryptophanyl-Glutaminyl-Glutamine; Tryptophanyl-Glutamyl-Glycine; Tryptophanyl-Glutamyl-Leucine; Tryptophanyl-Glutamyl-Proline; Tryptophanyl-Glutamyl-Tyrosine; Tryptophanyl-Glycyl-Leucine; Tryptophanyl-Glycyl-Phenylalanine; Tryptophanyl-Glycyl-Valine; Tryptophanyl-Histidyl-Methionine; Tryptophanyl-Isoleucyl-Lysine; Tryptophanyl-Isoleucyl-Tryptophan; Tryptophanyl-Leucyl-Valine; Tryptophanyl-Lysine; Tryptophanyl-Methionyl-Arginine; Tryptophanyl-Methionyl-Valine; Tryptophanyl-Phenylalanine; Tryptophanyl-Prolyl-Glycine; Tryptophanyl-Prolyl-Leucine; Tryptophanyl-Prolyl-Valine; Tryptophanyl-Seryl-Tyrosine; Tryptophanyl-Threonyl-Glutamate; Tryptophanyl-Threonyl-Isoleucine; Tryptophanyl-Threonyl-Tyrosine; Tryptophanyl-Tyrosyl-Glutamine; Tryptophanyl-Tyrosyl-Tyrosine; Tryptophanyl-Valyl-Aspartate; Tyrosyl-Alanine; Tyrosyl-Alaninyl-Phenylalanine; Tyrosyl-Arginyl-Glutamate; Tyrosyl-Arginyl-Serine; Tyrosyl-Aspartyl-Arginine; Tyrosyl-Cysteinyl-Glycine; Tyrosyl-Cysteinyl-Threonine; Tyrosyl-Glutamate; Tyrosyl-Leucyl-Arginine; Tyrosyl-Phenylalanyl-Tyrosine; Tyrosyl-Threonine; Tyrosyl-Tryptophanyl-Phenylalanine; Tyrosyl-Tyrosine; Tyrosyl-Valyl-Methionine; Valyl-Arginyl-Glycine; Valyl-Histidyl-Asparagine; Valyl-Leucyl-Phenylalanine; Valyl-Lysyl-Tyrosine; Valyl-Phenylalanyl-Arginine; Valyl-Prolyl-Tryptophan; Valyl-Seryl-Arginine; Valyl-Tryptophanyl-Phenylalanine; Valyl-Tryptophanyl-Valine; Valyl-Valine; Tryptophanyl-Glycyl-Aspartate; Hexanoate (N-C6:0); core 4; glcnac-alpha-1,4-core 1; de-Fuc form of PA6 (wo peptide linkage); creatine-phosphate; cis-aconitate; 5beta-cholestane-3alpha,7alpha,26-triol; 7alpha,12alpha-dihydroxycholest-4-en-3-one; Glycylleucine; Glycyl-Phenylalanine; D-glucarate; maltohexaose; 2-methylbutyrylglycine; 3-methylcrotonoylglycine; N-Acetyl-Tyrosine; Vanil-Lactate; N-Acetylvanilalanine; 2-Methyl-3-Hydroxy-Butyrate; 3-Methyl-Glutaconate; 3-Methyl-Glutarate; Propionyl-Glycine; Mevalonate-Lactone; Tiglyl Glycine; Glutaconate; 3-Hydroxyisovaleric Acid; 3-Hydroxy-Adipate; 3-Hydroxy-Sebacic Acid; 3-Hydoxy-Suberic Acid; 5-Hydroxyhexanoic Acid; 7-Hydroxy-Octanoate; Ethylmalonic Acid; Hexanoyl-Glycine; Methyl-Succinate; Suberyl-Glycine; 7Z,10Z-Hexadecadienoic Acid; (Z,Z,Z)-7,10,13-Hexadecatrienoic Acid; Trans-Delta-2-Heptadecanoic Acid; Trans,Cis,Cis-2,11,14-Eicosatrienoic Acid; 5,8,11,14,17-Eicosapentenoic Acid; isobutyrylglycine; succinate semialdehyde; 16alpha-hydroxydehydroepiandrosterone; 2-hydroxyestradiol-17beta; 2-methoxyestrone; cholesterol-ester-palm; 15-deoxy-prostaglandin J2; tryptamine; S-adenosylmethioninamine; apoB100; apoC2; apoC3; Dopamine-4-O-Glucuronide; Dopamine-3-O-Glucuronide; 4-S-Glutathionyl-5,6-Dihydroxyindoline; 5-S-Cysteinyldopamine; 6,7-dihydroxy-1,2,3,4-tetrahydroisoquinoline; 1,2-dehydrosalsolinol; 5-S-cysteinyldopa; Galactosyl Glucosyl Ceramide; GA1; GM1b; GD1b; GT1b; 3-Dehydrochenodeoxychollyc acid; 7oxo-3alpha-hydroxy-5beta-cholan-24-oic acid; 3-Dehydrocholic acid; 3oxo-7alpha,12alpha-Dihydroxy-5beta-cholan-24-oic acid; 3-dehydro-Deoxycholate; 3-dehydro-Lithocholate; Cholic acid-24glucuronide, CA-24G; Cholic acid 3-sulfate; Chenodeoxycholic acid-24glucuronide, CDCA-24G; Chenodeoxycholic acid-3glucuronide, CDCA-3G; Deoxycholic acid-24glucuronide, CDA-24G; Deoxycholic acid-3glucuronide, CDA-3G; Deoxycholic acid 3-sulfate; Glycocholic acid 3-sulfate; Glycochenodeoxycholic acid 3-sulfate; Glycodeoxycholic acid 3-sulfate; Glycoursodeoxycholic acid 3-sulfate; Hyocholic acid-24glucuronide, HCA-24G; Hyocholic acid-6glucuronide, HCA-6G; Hyodeoxycholic acid-24glucuronide, HDCA-24G; Hyodeoxycholic acid-6glucuronide, HDCA-6G; Hyocholic acid; gamma-Muricholate; Lithocholic acid-24glucuronide, CDCA-24G; Lithocholic acid-3glucuronide, CDCA-3G.
Boundary reactions, extracellular, closed by default: Lithocholic acid 3-sulfate; Taurocholic acid 3-sulfate; Taurochenodeoxycholic acid 3-sulfate; Taurodeoxycholic acid 3-sulfate; Taurohyocholic acid; N-(3alpha,6alpha,7alpha-Trihydroxy-5beta-cholan-24-oyl)taurine; Tauroursodeoxycholic acid 3-sulfate; 12-HT or M-VI, 12-hydroxy tacrolimus; 13,31-O-Didesmethyl-tacrolimus; 13-O-desmethyl tacrolimus, 13-DMT or M-I; 1,4-Dihydroxy-midazolam; 13,15-O-didesmethyl tacrolimus; 15,31-O-Didesmethyl-tacrolimus; 15-DMT or M-III, 15-O-desmethyl tacrolimus; 1-hydroxy S-ibuprofen; 1-hydroxy S-ibuprofen-glucuronide; 1'-OH-midazolam-glucuronide; 1'-OH-midazolam; 2-hydroxy-atorvastatin-acid / ortho-hydroxy-atorvastatin acid; 2-hydroxy-atorvastatin-acyl-glucuronide; 2-hydroxy-atorvastatin-lactone / ortho-hydroxy-atorvastatin lactone; 2-hydroxy-atorvastatin-lactone-glucuronide; 2-hydroxy-R-ibuprofen; 2-hydroxy-S-ibuprofen; 2-hydroxy S-ibuprofen-glucuronide; 31-DMT or M-II, 31-O-desmethyl tacrolimus; 3'-alpha,5'beta-dihydroxy-pravastatin / 3'-alpha5'beta6'beta-trihydroxy pravastatin; 3',5'-dihydrodiol-simvastatin-lactone form; 3-hydroxy R-ibuprofen; 3-hydroxy S-ibuprofen; 3-hydroxy S-ibuprofen-glucuronide; 3''-hydroxy-lovastatin acid form; 3'-hydroxy-simvastatin-acid form; 3-alpha-iso-pravastatin; 3-hydroxy-acetaminophen; 4-beta-OH-gliclazide; 4-hydroxy-atorvastatin-acid / para-hydroxy-atorvastatin acid; 4-hydroxy-atorvastatin-lactone / para-hydroxy-atorvastatin lactone; 4-OH-midazolam-glucuronide; 4-OH-midazolam; 3-keto-5,6,-dihydroxy-pravastatin; 5,6-epoxy-3-alpha-iso-pravastatin; 5-hydroxy-fluvastatin; 5-hydroxy-fluvastatin-glucuronide; 6-alpha-OH-gliclazide; 6-beta-OH-gliclazide; 6-beta-OH-gliclazide-glucuronide; 6'-beta-carboxy-simvastatin-acid form; 6-epipravastatin; 6'-beta-hydroxy-lovastatin lactone form; 6'-beta-hydroxy-methyl-simvastatin-acid form; 6'-beta-hydroxy simvastatin acid; 6'-exomethylene-lovastatin-acid form; 6'-exomethylene-lovastatin lactone form; 6-hydroxy-fluvastatin; 6-hydroxy-fluvastatin-glucuronide; 7-alpha-OH-gliclazide; 7-beta-OH-gliclazide; 7-beta-OH-gliclazide-glucuronide; 7-hydroxy-3-alpha-iso-pravastatin; Acetaminophen glucuronide; acetaminophen-glutathione-conjugate; AM19 (cyclosporine); AM1A4N (cyclosporine); AM1Ac (cyclosporine); AM1A (cyclosporine); AM1AL (cyclosporine); AM1c4N9 (cyclosporine); AM1c9 (cyclosporine); AM1c (cyclosporine); AM1c-glucuronide (cyclosporine); AM1 (cyclosporine); AM4N9 (cyclosporine); AM4N (cyclosporine); AM9 (cyclosporine); atorvastatin-acid; atorvastatin-lactone; R-carboxy ibuprofen; S-carboxy ibuprofen; S-carboxy ibuprofen glucuronide; carboxy-gliclazide; cerivastatin; cerivastatin-M1; cerivastatin-M23; cerivastatin-M24; cyclosporine; cyclosporine-sulphate; cysteine-conjugate-acetaminophen; deoxy-fluvastatin-dinor; N-desisopropyl-fluvastatin; dehydro-gliclazide; 31-O-Desmethyl,19-Hydroxy,37, 39-Epoxy-tacrolimus; fluvastatin; des-isopropyl-dihydro-fluvastatin-tetranor; des-isopropyl-dihydro-fluvastatin-tetranor-glucuronide; glucuronide-conjugate of 3-methoxy-acetaminophen; Gliclazide; glucuronide-thiomethyl-acetaminophen conjugate; ibuprofen-R; ibuprofen-S; ibuprofen acyl glucuronide; 3'-hydroxy-iso-delta-4',5'-hydroxy acid form of lovastatin; Losartan-E3174/ losartan-M6; Losartan; Losartan-N1-glucuronide; Losartan-M1; Losartan-M2; Losartan-M4 (glucuronide derivative); Losartan-M5; Losartan-N2-glucuronide / Losartan-M7; lovastatin lactone form; Midazolam; Midazolam-glucuronide; acetaminophen-mercapturate-conjugate/N-acetyl-cysteine-acetaminophen; Methyl-hydroxy-gliclazide; N-desmethyl-rosuvastatin; acid metabolite of nifedipine; lactone form of nifedipine; Nitropyridine metabolite of nifedipine; hydroxy metabolite of nifedipine; oxypurinol-1-riboside; oxypurinol-7-riboside; des-isoproylpropionic-acid-fluvastatin; pitavastatin; pitavastatin-lactone; pitavastatin-M3; pravastatin glucuronide; rosuvastatin; rosuvastatin-5S-lactone; sulphate-conjugate-3-methoxy-acetaminophen; simvastatin lactone form; simvastatin dihydroxy acid form; sulphate-conjugate of thiomethyl-acetaminophen; Tacrolimus; taurine conjugate of S-ibuprofen; threo-isomer of fluvastain; trans-lactone-fluvastatin; Torasemide; Torasemide-M1; Torasemide-M3; Torasemide-M5; triol metabolite of pravastatin; thiomethyl-sulphoxide-acetaminophen-glucuronide; thiomethyl-sulphoxide-acetaminophen-sulphate; 1-alpha,25-dihydroxyvitamin D2; 1,2-diacylglycerol-chylomicron pool; 1,2-diacylglycerol-VLDL pool; fatty acid-uptake pool; (13Z)-octadecenoic acid; (13Z,16Z)-docosadienoic acid; (7Z)-octadecenoic acid.
Boundary reactions, extracellular, closed by default: (7Z)-tetradecenoic acid; 10,13,16,19-docosatetraenoic acid; 10,13,16-docosatriynoic acid; 12,15,18,21-tetracosatetraenoic acid; 7-palmitoleic acid; 8,11-eicosadienoic acid; 9-heptadecylenic acid; bile-PC pool; carbonate; 20-hydroxy-arachidonate; N-formyl-L-glutamate; tauro-hyodeoxycholic acid.